Organism: Rattus norvegicus
Category: Metabolic

## Description
A triglyceride (TG, triacylglycerol, TAG, or triacylglyceride) is an ester derived from glycerol and three fatty acids. Triglycerides are the main constituents of body fat in humans and other animals, as well as vegetable fat. They are also present in the blood to enable the bidirectional transference of adipose fat and blood glucose from the liver, and are a major component of human skin oils (Wikipedia). De novo biosynthesis of triglycerides is also known as the phosphatidic acid pathway, and it is mainly associated with the liver and adipose tissue. All membrane-localized enzymes are coloured dark green in the image. First, dihydroxyacetone phosphate (or glycerone phosphate) from glycolysis is used by the cytosolic enzyme glycerol-3-phosphate dehydrogenase [NAD(+)] to synthesize sn-glycerol 3-phosphate. Second, the mitochondrial outer membrane enzyme glycerol-3-phosphate acyltransferase esterifies an acyl-group to the sn-1 position of sn-glycerol 3-phosphate to form 1-acyl-sn-glycerol 3-phosphate (lysophosphatidic acid or LPA). The next three steps are localized to the endoplasmic reticulum membrane. The enzyme 1-acyl-sn-glycerol-3-phosphate acyltransferase converts LPA into phosphatidic acid (1,2-diacyl-sn-glycerol 3-phosphate) by esterifying an acyl-group to the sn-2 position of the glycerol backbone. Next, magnesium-dependent phosphatidate phosphatase catalyzes the conversion of phosphatidic acid into diacylglycerol. Last, the enzyme diacylglycerol O-acyltransferase synthesizes triacylglycerol from diacylglycerol and a fatty acyl-CoA.

## Proteins
Glycerol-3-phosphate dehydrogenase [NAD(+)] (Gpd1l, D3ZAP9); Glycerol-3-phosphate acyltransferase 2, mitochondrial (Gpat2, D3ZI76); 1-acylglycerol-3-phosphate O-acyltransferase 1; Lipin 2; Diacylglycerol O-acyltransferase 1 (Dgat1, Q9ERM3)

## Metabolites
Coenzyme A; DG(18:2(9Z,12Z)/20:2(11Z,14Z)/0:0); Dihydroxyacetone phosphate; Docosanoyl-CoA; Eicosadienoyl-CoA; Glycerol 3-phosphate; Hydrogen Ion; LPA(18:2(9Z,12Z)/0:0); Linoleoyl-CoA; NAD; NADH; PA(18:2(9Z,12Z)/20:2(11Z,14Z)); Phosphate; TG(18:2(9Z,12Z)/20:2(11Z,14Z)/22:0); Water

## Reactions
1. NADH + Dihydroxyacetone phosphate + Hydrogen Ion => NAD + Glycerol 3-phosphate; catalyst: Glycerol-3-phosphate dehydrogenase [NAD(+)], cytoplasmic (Gpd1l)
2. Linoleoyl-CoA + Glycerol 3-phosphate => Coenzyme A + LPA(18:2(9Z,12Z)/0:0); catalyst: Glycerol-3-phosphate acyltransferase 2, mitochondrial (Gpat2)
3. Transport: LPA(18:2(9Z,12Z)/0:0) [Mitochondrial Outer Membrane] => LPA(18:2(9Z,12Z)/0:0) [Endoplasmic Reticulum Membrane]
4. LPA(18:2(9Z,12Z)/0:0) + Eicosadienoyl-CoA => Coenzyme A + PA(18:2(9Z,12Z)/20:2(11Z,14Z)); catalyst: 1-acylglycerol-3-phosphate O-acyltransferase 1
5. Water + PA(18:2(9Z,12Z)/20:2(11Z,14Z)) => Phosphate + DG(18:2(9Z,12Z)/20:2(11Z,14Z)/0:0); catalyst: Lipin 2
6. Docosanoyl-CoA + DG(18:2(9Z,12Z)/20:2(11Z,14Z)/0:0) => Coenzyme A + TG(18:2(9Z,12Z)/20:2(11Z,14Z)/22:0); catalyst: Diacylglycerol O-acyltransferase (Dgat1)

## Linked pathways
Glycolysis via Dihydroxyacetone phosphate

Pathway: De Novo Triacylglycerol Biosynthesis TG(18:2(9Z,12Z)/20:2(11Z,14Z)/22:0) (SMP0090768, PW091788)